ModelinRefCondition_mgdg183_6_9_12_c (bgoli/cbmpy-dev): genome-scale metabolic model of an organism or community that the file does not name
File ModelinRefCondition_mgdg183_6_9_12_c.xml in the GitHub repository bgoli/cbmpy-dev.
Model "FAMESynFBAModel_5a03c09ddb57799ed03435916b9114e0" (cbmpy_fbc_model) generated with CBMPy (0.7.3.346) on Sun, 09 Oct 2016 21:55:02.

The model has 905 reactions, 817 metabolites and 0 genes. Metabolites by compartment: cytosol 696, periplasm 59, extracellular space 52, thylakoid lumen 10.
The model file names no subsystems; reactions are grouped by the subsystem or pathway that their identifiers have in BiGG, VMH, KEGG or MetaCyc, so a group may be only a fragment of its pathway.

Subsystems (reactions, genes):
- Cell Envelope Biosynthesis: 70, 0
- Cofactor and Prosthetic Group Biosynthesis: 67, 0
- Exchange and demand reactions: 61, 0
- Reactions with no subsystem: 47, 0
- Transport, Outer Membrane Porin: 44, 0
- Nucleotide Salvage Pathway: 40, 0
- Transport: 35, 0
- Arginine and proline metabolism: 34, 0
- Fatty acid biosynthesis: 30, 0
- Glycerophospholipid metabolism: 24, 0
- Transport, Inner Membrane: 23, 0
- Galactolipids metabolism: 23, 0
- Glycolysis / Gluconeogenesis: 22, 0
- Alternate Carbon Metabolism: 19, 0
- Tyrosine, Tryptophan, and Phenylalanine Metabolism: 19, 0
- tRNA charging: 19, 0
- Porphyrin and chlorophyll metabolism: 19, 0
- Purine and Pyrimidine Biosynthesis: 17, 0
- Oxidative Phosphorylation: 16, 0
- Valine, leucine, and isoleucine metabolism: 14, 0
- Carotenoid biosynthesis: 13, 0
- Pentose phosphate pathway: 12, 0
- Folate Metabolism: 12, 0
- Photosynthesis: 11, 0
- Inorganic Ion Transport and Metabolism: 11, 0
- Sulfolipid Biosynthesis: 10, 0
- Histidine metabolism: 10, 0
- Threonine and Lysine Metabolism: 10, 0
- Citric Acid Cycle: 7, 0
- Ubiquinone and other pterpenoids biosynthesis: 7, 0
- Alanine and Aspartate Metabolism: 6, 0
- Cysteine Metabolism: 6, 0
- Glutamate metabolism: 6, 0
- Lipopolysaccharide Biosynthesis / Recycling: 5, 0
- Pyruvate metabolism: 5, 0
- Glyoxylate and dicarboxylate metabolism: 5, 0
- Nitrogen metabolism: 5, 0
- Methionine Metabolism: 5, 0
- Vitamins and Cofactor Biosynthesis: 4, 0
- Riboflavin metabolism: 3, 0
- Starch and sucrose metabolism: 3, 0
- Fructose and mannose metabolism: 3, 0
- Terpenoid backbone biosynthesis: 3, 0
- Methylglyoxal Metabolism: 3, 0
- Anaplerotic Reactions: 3, 0
- Membrane Lipid Metabolism: 3, 0
- Peptidoglycan biosynthesis: 2, 0
- Vitamin B6 metabolism: 2, 0
- Butanoate metabolism: 2, 0
- Glyoxylate Metabolism: 2, 0
- Cofactor biosynthesis: Vitamin B12: 2, 0
- Heme Degradation: 2, 0
- PHB byosynthesis: 2, 0
- Nucleotides: 2, 0
- cyanophycin metabolism: 2, 0
- Central Metabolism: 2, 0
- Steroid biosynthesis: 2, 0
- Purine metabolism: 2, 0
- NAD Metabolism: 2, 0
- Pyrimidine metabolism: 2, 0
- Gluconeogenesis: 2, 0
- Glycine, serine, alanine, and threonine metabolism: 2, 0
- Polyprenyl Metabolism: 2, 0
- Glycogen and sucrose metabolism: 2, 0
- Tyrosine metabolism: 2, 0
- Folate biosynthesis: 2, 0
- Galactose metabolism: 2, 0
- Glutathione metabolism: 2, 0
- Glycine and Serine Metabolism: 2, 0
- Purine synthesis: 2, 0
- Transport: Thylakoid Membrane: 2, 0
- Nucleotide Metabolism: 1, 0
- Tetrahydrobiopterin: 1, 0
- ROS Detoxification: 1, 0
- Respiration: 1, 0
- Carbon fixation: 1, 0
- TCA cycle: 1, 0
- Amino Acid Metabolism: 1, 0
- Sulfur Cysteine and methionine metabolism: 1, 0
- Sterol Metabolism: 1, 0
- beta-Alanine metabolism: 1, 0
- Pyridoxine Metabolism: 1, 0
- Hydrogen production: 1, 0
- Phenylalanine metabolism: 1, 0
- Transport, Outer Membrane: 1, 0
- Cholesterol metabolism: 1, 0
- Thiamin Biosynthesis: 1, 0
- Thiamine metabolism: 1, 0
- CoA Biosynthesis: 1, 0
- Transport, extracellular: 1, 0
- Urea cycle/amino group metabolism: 1, 0
- Calvin cycle/Pentose phosphate pathway: 1, 0
- Biomass and maintenance functions: 1, 0
- IMP Biosynthesis: 1, 0
- Transport, ABC system: 1, 0
- Vitamin B12 metabolism: 1, 0
- COA SYNTHESIS: 1, 0
- Tryptophan metabolism: 1, 0
- Peptidoglycan Metabolism: 1, 0
- Cofactor and Prosthetic Group Biosynthesis, Porphyrin and Chlorophyll Metabolism: 1, 0
- Heme synthesis: 1, 0
- Inositol phosphate metabolism: 1, 0
- Terpenoid Biosynthesis: 1, 0
- Phenylalanine, tyrosine and tryptophan biosynthesis: 1, 0
- Glycerolipid metabolism: 1, 0
- Phylloquinone biosynthesis: 1, 0
- Glycine, serine and threonine metabolism: 1, 0
- Methionine and cysteine metabolism: 1, 0
- UREA CYCLE: 1, 0
- Photorespiration/Glyoxylate Degredation: 1, 0
- Aminosugar metabolism: 1, 0
- Carbohydrate Metabolism: 1, 0

Biomass reaction BiomassLipid: 0.13211 Digalactosyl-diacylglycerol(n-C16) + 0.009757 Digalactosyl-diacylglycerol(n-C16_1) + 0.00226 Digalactosyl-diacylglycerol(n-C18_0) + 0.002953 Digalactosyl-diacylglycerol(n-C18_1) + 0.002953 Digalactosyl-diacylglycerol(n-C18_1) + 0.033727 Digalactosyl-diacylglycerol(n-C18_2) + 0.073361 Digalactosyl-diacylglycerol(n-C18_3) + 0.000963 Digalactosyl-diacylglycerol(n-C18_3) + 0.00398 Digalactosyl-diacylglycerol(n-C18_4) + 0.192938 1,2-Diacyl-3-beta-D-galactosyl-sn-glycerol (n-C16) + 0.01123 1,2-Diacyl-3-beta-D-galactosyl-sn-glycerol (n-C16_1) + 0.000497 1,2-Diacyl-3-beta-D-galactosyl-sn-glycerol (n-C18_0) + 0.004602 1,2-Diacyl-3-beta-D-galactosyl-sn-glycerol (n-C18_1) + 0.004602 1,2-Diacyl-3-beta-D-galactosyl-sn-glycerol (n-C18_1) + 0.061434 1,2-Diacyl-3-beta-D-galactosyl-sn-glycerol (n-C18_2) + 0.091587 1,2-Diacyl-3-beta-D-galactosyl-sn-glycerol (n-C18_3) + 0.00046 1,2-Diacyl-3-beta-D-galactosyl-sn-glycerol (n-C18_3) + 0.002761 1,2-Diacyl-3-beta-D-galactosyl-sn-glycerol (n-C18_4) + 0.05087 Phosphatidylglycerol (dihexadecanoyl, n-C16_0) + 0.000867 Phosphatidylglycerol (dihexadec-9-enoyl, n-C16_1) + 0.001744 Phosphatidylglycerol (dioctadecanoyl, n-C18_0) + 0.003246 Phosphatidylglycerol (dioctadec-9-enoyl, n-C18_1) + 0.003246 Phosphatidylglycerol (dioctadec-enoyl, n-C18_1) + 0.032967 Phosphatidylglycerol (dioctadec-9-12-dienoyl, n-C18_2) + 6e-06 Phosphatidylglycerol (dioctadec-6-9-12-trienoyl, n-C18_3) + 0.008236 Phosphatidylglycerol (dioctadec-9-12-15-trienoyl, n-C18_3) + 6e-06 Phosphatidylglycerol (dioctadec-6-9-12-15-tetraenoyl, n-C18_4) + 0.151958 Sulfoquinovosyldiacylglycerol (n-C16_0) + 0.017555 Sulfoquinovosyldiacylglycerol (n-C16_1) + 0.003336 Sulfoquinovosyldiacylglycerol (n-C18_0) + 0.01952 Sulfoquinovosyldiacylglycerol (n-C18_1) + 0.01952 Sulfoquinovosyldiacylglycerol (n-C18_1) + 0.051887 Sulfoquinovosyldiacylglycerol (n-C18_2) + 0.001606 Sulfoquinovosyldiacylglycerol (n-C18_3) + 0.002224 Sulfoquinovosyldiacylglycerol (n-C18_3) + 6e-06 Sulfoquinovosyldiacylglycerol (n-C18_4) => Biomass Lipid

Biomass reaction BiomassProtein: 0.0849442 L-Alanine + 0.050423 L-Arginine + 0.0405602 L-Asparagine + 0.050323 L-Aspartate + 0.00996374 L-Cysteine + 0.0556556 L-Glutamine + 0.0605881 L-Glutamate + 0.0738726 Glycine + 0.018619 L-Histidine + 0.0628011 L-Isoleucine + 0.114131 L-Leucine + 0.0418688 L-Lysine + 0.0196255 L-Methionine + 0.040158 L-Phenylalanine + 0.0513274 L-Proline + 0.0580707 L-Serine + 0.0549512 L-Threonine + 0.0154991 L-Tryptophan + 0.0291865 L-Tyrosine + 0.0674315 L-Valine + 4.32 ATP + 4.32 H2O => 4.32 ADP + 4.32 Phosphate + 4.32 H+ + Biomass Protein